1249656.3 (emmamglass/PATHGENN): Monoterpenoid biosynthesis
Organism: Ehrlichia chaffeensis str. Wakulla
3 reactions and 1 gene.
The model file names no subsystems; reactions are grouped by the subsystem or pathway that their identifiers have in BiGG, VMH, KEGG or MetaCyc, so a group may be only a fragment of its pathway.

- Limonene + NADPH + O2 + H+ -> (-)-trans-Carveol + H2O + NADP in the cytosol. (-)-Limonene,NADPH:oxygen oxidoreductase (6-hydroxylating) (EC 1.14.13.48), encoded by ag:AAC25032.
- NADP + (-)-trans-Carveol <-> Carvol + NADPH + H+ in the cytosol. Carveol Dehydrogenase (EC 1.1.1.243), encoded by ag:AAC25032.
- NADPH + O2 + H+ + Limonene -> Perillyl alcohol + H2O + NADP in the cytosol. (-)-Limonene,NADPH:oxygen oxidoreductase (7-hydroxylating) (EC 1.14.13.49), encoded by ag:AAC25032.